-alaninebiosynthesisII in an organism or community that the file does not name
Subsystem of PlantCoreMetabolism v2.0.0 (cropsinsilico/tissue-specific-FBA-models), a genome-scale metabolic model of an organism or community that the file does not name. It holds 4 reactions.

1. PROPCOASYN-RXN:NIL, EC 1.3.99.3
   PROPIONYL-COA + NAD => ACRYLYL-COA + NADH + H+  (peroxisome)

2. RXN-6383:NIL, EC 4.2.1.17
   3-HYDROXY-PROPIONYL-COA <=> H2O + ACRYLYL-COA + 4 H+  (peroxisome)

3. RXN-6384:NIL, EC 3.1.2.4
   H2O + 3-HYDROXY-PROPIONYL-COA => 5 H+ + CO-A + 3-HYDROXY-PROPIONATE  (peroxisome)

4. 3-HYDROXYPROPIONATE-DEHYDROGENASE-RXN:NIL, EC 1.1.1.59
   NAD + 3-HYDROXY-PROPIONATE => H+ + NADH + MALONATE-S-ALD  (mitochondrion)